One subsystem of Lreu_draft_3_add_metacyc (Lactobacillus_reuteri_MM41A_GEM), a genome-scale metabolic model of Limosilactobacillus reuteri: 13 reactions and 18 genes.
The model file names no subsystems; reactions are grouped by the subsystem or pathway that their identifiers have in BiGG, VMH, KEGG or MetaCyc, so a group may be only a fragment of its pathway.

reaction | equation | compartment | EC | gene rule | PMID
4-aminobutyrate transaminase | 4-Aminobutanoate + 2-Oxoglutarate => L-Glutamate + Succinic semialdehyde | cytosol | 2.6.1.19 | b2662_missing or MBLCLPDI_00215 | -
Acetylornithine transaminase | N2-Acetyl-L-ornithine + 2-Oxoglutarate <=> N-Acetyl-L-glutamate 5-semialdehyde + L-Glutamate | cytosol | 2.6.1.11 | b2662_missing or b1748_missing or b3359_missing or MBLCLPDI_00215 | -
Glutamate 5-kinase | ATP + L-Glutamate => ADP + L-Glutamate 5-phosphate | cytosol | 2.7.2.11 | MBLCLPDI_00376 | -
Glutamate-5-semialdehyde dehydrogenase | L-Glutamate 5-phosphate + H+ + NADPH => L-Glutamate 5-semialdehyde + NADP+ + Phosphate | cytosol | 1.2.1.41 | MBLCLPDI_00375 | -
L-glutamate 5-semialdehyde dehydratase (spontaneous) | L-Glutamate 5-semialdehyde <=> 1-Pyrroline-5-carboxylate + H2O + H+ | cytosol | - | - | -
Pyrroline-5-carboxylate reductase | 1-Pyrroline-5-carboxylate + 2 H+ + NADPH => NADP+ + L-Proline | cytosol | 1.5.1.2 | MBLCLPDI_00374 | -
Succinate-semialdehyde dehydrogenase (NAD) | H2O + NAD+ + Succinic semialdehyde => 2 H+ + NADH + Succinate | cytosol | 1.2.1.16, 1.2.1.24 | MBLCLPDI_00036 | -
Succinate-semialdehyde dehydrogenase (NADP) | H2O + NADP+ + Succinic semialdehyde => 2 H+ + NADPH + Succinate | cytosol | 1.2.1.16, 1.2.1.79 | MBLCLPDI_00036 or b2661_missing | -
Carbamoyl-phosphate synthase (glutamine-hydrolysing) | 2 ATP + L-Glutamine + H2O + Bicarbonate => 2 ADP + Carbamoyl phosphate + L-Glutamate + 2 H+ + Phosphate | cytosol | 6.3.5.5 | (MBLCLPDI_00090 and MBLCLPDI_00091) or (lp_0526_missing and lp_0527_missing) | -
Ornithine carbamoyltransferase | Carbamoyl phosphate + L Ornithine <=> L-Citrulline + H+ + Phosphate | cytosol | 2.1.3.3 | b4254_missing or MBLCLPDI_00468 | -
Argininosuccinate synthase | L-Aspartate + ATP + L-Citrulline => AMP + N(omega)-(L-Arginino)succinate + H+ + Diphosphate | cytosol | 6.3.4.5 | MBLCLPDI_00819 | -
Argininosuccinate lyase | N(omega)-(L-Arginino)succinate <=> L-Arginine + Fumarate | cytosol | 4.3.2.1 | MBLCLPDI_00820 | -
Methylthioadenosine nucleosidase | 5-Methylthioadenosine + H2O => 5-Methylthio-D-ribose + Adenine | cytosol | 3.2.2.16, 3.2.2.9 | MBLCLPDI_00684 | -

Subsystem: Arginine and proline metabolism